KBase model GCF_000025305.1, a genome-scale metabolic model of Acidaminococcus fermentans DSM 20731: subsystems with one or two reactions
The model file names no subsystems; reactions are grouped by the subsystem or pathway that their identifiers have in BiGG, VMH, KEGG or MetaCyc, so a group may be only a fragment of its pathway.

Benzoate degradation
- NADP + (S)-3-Hydroxybutyryl-CoA ⇌ NADPH + H+ + Acetoacetyl-CoA in the cytosol. (S)-3-Hydroxybutanoyl-CoA:NADP+ oxidoreductase (EC 1.1.1.157), encoded by ACFER_RS10995 and ACFER_RS07515.
- H+ + 4-Carboxymuconolactone → CO2 + 3-oxoadipate-enol-lactone in the cytosol. 4-Carboxymuconolactone carboxy-lyase (EC 4.1.1.44), encoded by ACFER_RS02820 and ACFER_RS02780.

S-adenosyl-L-methionine cycle I
- S-Ribosylhomocysteine → Homocysteine + 4-5-dihydroxy-2-3-pentanedione in the cytosol. S-ribosylhomocysteine lyase (EC 4.4.1.21), encoded by ACFER_RS00665.

Phenylalanine metabolism
- H2O + H+ + 2-Phenylacetamide ⇌ NH3 + PACT in the cytosol. 2-phenylacetamide amidohydrolase (EC 3.5.1.4), encoded by ACFER_RS11090.
- 2-Oxoglutarate + L-Phenylalanine ⇌ L-Glutamate + Phenylpyruvate in the cytosol. L-Phenylalanine:2-oxoglutarate aminotransferase (EC 2.6.1.1, 2.6.1.5, 2.6.1.57), encoded by (ACFER_RS02535 and ACFER_RS03750) or ACFER_RS04815.

superpathway of (Kdo)2-lipid A biosynthesis
- D-Arabinose5-phosphate ⇌ D-Ribulose5-phosphate in the cytosol. D-arabinose-5-phosphate aldose-ketose-isomerase (EC 5.3.1.13), encoded by ACFER_RS08575.

(aminomethyl)phosphonate degradation
- H2O + PPi → 2 Phosphate + H+ in the cytosol. diphosphate phosphohydrolase (EC 3.6.1.1), encoded by ACFER_RS06780 or ACFER_RS03165.

Lipid A-core biosynthesis (E. coli K-12)
- 3 H+ + kdo2-lipid a + ADP-L-glycero-D-manno-heptose ⇌ ADP + heptosyl-kdo2-lipidA in the cytosol. heptosyltransferase I (LPS core synthesis) (EC 2.4.-.-), encoded by waaC [ACFER_RS08420].
- ADP-L-glycero-D-manno-heptose + heptosyl-kdo2-lipidA ⇌ ADP + heptosyl-heptosyl-kdo2-lipidA in the cytosol. heptosyltransferase II (LPS core synthesis) (EC 2.-.-.-), encoded by ACFER_RS08415.

Cysteine Metabolism
- H2S2O3 + O-Acetyl-L-serine + trdrd → Acetate + H+ + Sulfite + L-Cysteine + trdox in the cytosol. O3-acetyl-L-serine:thiosulfate 2-amino-2-carboxyethyltransferase (reducing, L-cysteine-forming) (EC 2.5.1.47, 2.5.1.49), encoded by cysK [ACFER_RS09200].

Glycerolipid metabolism
- NAD + Glycerol ⇌ NADH + H+ + Glycerone in the cytosol. glycerol:NAD+ 2-oxidoreductase (EC 1.1.1.6), encoded by ACFER_RS04535.
- NAD + Glycerol ⇌ NADH + H+ + D-Glyceraldehyde in the cytosol. Glycerol:NAD+ oxidoreductase (EC 1.1.1.-, 1.1.1.1, 1.1.1.21), encoded by ACFER_RS00310.

Taurine and hypotaurine metabolism
- ATP + Acetate ⇌ ADP + Acetylphosphate in the cytosol. ATP:acetate phosphotransferase (EC 2.7.2.1, 2.7.2.15), encoded by ACFER_RS07120.
- Phosphate + Acetyl-CoA ⇌ CoA + Acetylphosphate in the cytosol. acetyl-CoA:phosphate acetyltransferase (EC 2.3.1.8), encoded by pta [ACFER_RS07490].

Transport, Vacuolar
- H2O [cytosol] → H2O [extracellular space]. H2Ot5, no gene assigned.
- L-Glutamate [extracellular space] + H+ [extracellular space] ⇌ L-Glutamate [cytosol] + H+ [cytosol]. GLUt2, encoded by ACFER_RS05240 and ACFER_RS08905 and ACFER_RS10210 and ACFER_RS02205.

Purine and Pyrimidine Biosynthesis
- S-Dihydroorotate + Menaquinone 8 → Orotate + Menaquinol 8 in the cytosol. dihydroorotic acid (menaquinone-8) (EC 1.3.3.1), encoded by ACFER_RS06690 and ACFER_RS06765 and ACFER_RS06695.

poly(ribitol phosphate) wall teichoic acid biosynthesis I (B. subtilis)
- UDP-N-acetyl-D-mannosamine + Undecaprenyl diphospho N-acetyl-glucosamine ⇌ UDP + N-Acetyl-beta-D-mannosaminyl-1,4-N-acetyl-D- glucosaminyldiphosphoundecaprenol in the cytosol. UDP-N-acetyl-D-mannosamine:N-acetyl-beta-D-glucosaminyldiphosphoundecaprenol beta-1,4-N-acetylmannosaminyltransferase (EC 2.4.1.187), encoded by ACFER_RS04040.

Cyanoamino acid metabolism
- L-Glutamate + L-3-Cyanoalanine ⇌ H2O + gamma-Glutamyl-beta-cyanoalanine in the cytosol. (5-Glutamyl)-peptide:amino-acid 5-glutamyltransferase (EC 2.3.2.2), encoded by ACFER_RS10445.

Oxidative Phosphorylation
- L-Lactate + Ubiquinone-8 → Pyruvate + Ubiquinol-8 in the cytosol. lactate oxidation (EC 1.1.2.3), encoded by ACFER_RS03660 and ACFER_RS07625 and ACFER_RS05365.
- L-Lactate + Menaquinone 8 → Pyruvate + Menaquinol 8 in the cytosol. L-Lactate dehydrogenase (menaquinone) (EC 1.1.2.3), encoded by ACFER_RS03660 and ACFER_RS07625 and ACFER_RS05365.

Teichoic acid biosynthesis
- Isopentenyldiphosphate + all-trans-Hexaprenyl diphosphate → PPi + H+ + all-trans-Heptaprenyl diphosphate in the cytosol. trans-hexaprenyltranstransferase (EC 2.5.1.-, 2.5.1.30), encoded by ACFER_RS00570.

superpathway of phospholipid biosynthesis I (bacteria)
- Glycerol-3-phosphate + strcoa → CoA + 1-octadecanoyl-sn-glycerol 3-phosphate in the cytosol. acyl-CoA:sn-glycerol-3-phosphate 1-O-acyltransferase (EC 2.3.1.15), encoded by plsY [ACFER_RS06305] and plsX [ACFER_RS07095].

Carbon fixation in photosynthetic organisms
- Sedoheptulose 1,7-bisphosphate ⇌ Glycerone-phosphate + D-Erythrose4-phosphate in the cytosol. Sedoheptulose 1,7-bisphosphate D-glyceraldehyde-3-phosphate-lyase (EC 4.1.2.-, 4.1.2.13), encoded by fba [ACFER_RS05180].
- D-fructose-6-phosphate + Glyceraldehyde3-phosphate ⇌ D-Xylulose5-phosphate + D-Erythrose4-phosphate in the cytosol. D-Fructose 6-phosphate:D-glyceraldehyde-3-phosphate glycolaldehyde transferase (EC 2.2.1.1), encoded by tkt [ACFER_RS02440].

Aminobenzoate degradation
- H2O + Benzamide → NH3 + Benzoate in the cytosol. Acylamide aminohydrolase (EC 3.5.1.4), encoded by ACFER_RS11090.
- H2O + 4-Nitrophenyl phosphate → Phosphate + PNP in the cytosol. 4-Nitrophenyl phosphate phosphohydrolase (EC 3.1.3.1, 3.1.3.2, 3.1.3.41), encoded by ACFER_RS09640.

superpathway of chorismate metabolism
- H2O + GTP → Formate + H+ + 7,8-Dihydroneopterin 3'-triphosphate in the cytosol. GTP 7,8-8,9-dihydrolase (EC 3.5.4.16), encoded by folE2 [ACFER_RS06255].
- 1-4-Dihydroxy-2-naphthoate + Farnesylfarnesylgeraniol → CO2 + PPi + 2-Demethylmenaquinol 8 in the cytosol. 1,4-dihydroxy-2-naphthoate octaprenyltransferase (EC 2.5.1.74), no gene assigned.

rubber biosynthesis
- Isopentenyldiphosphate + Farnesyldiphosphate → PPi + H+ + trans,trans,cis-Geranylgeranyl diphosphate in the cytosol. Farnesyl diphosphate:Isopentenyl diphosphate farnesyl cistransferase (EC 2.5.1.-), encoded by ACFER_RS07005.

Glutathione metabolism
- H2O + GSH ⇌ L-Glutamate + Cys-Gly in the cytosol. glutathione gamma-glutamylaminopeptidase (EC 2.3.2.2, 3.4.19.13), encoded by ACFER_RS10445.
- H2O + Cys-Gly ⇌ Glycine + L-Cysteine in the cytosol. L-cysteinylglycine dipeptidase (EC 3.4.11.1, 3.4.11.2, 3.4.11.23), encoded by map [ACFER_RS07955] or ACFER_RS04730 or (ACFER_RS01565 and ACFER_RS08925).

ATP biosynthesis
- ADP [cytosol] + Phosphate [cytosol] + 4 H+ [extracellular space] ⇌ H2O [cytosol] + ATP [cytosol] + 3 H+ [cytosol]. F(1)-ATPase (EC 3.6.3.14, 7.1.2.2), encoded by atpA [ACFER_RS08730] and atpG [ACFER_RS08725] and atpC [ACFER_RS08715] and atpD [ACFER_RS08720].

Biotin metabolism
- S-Adenosyl-L-methionine + 8-Amino-7-oxononanoate ⇌ 7-8-Diaminononanoate + S-Adenosyl-4-methylthio-2-oxobutanoate in the cytosol. S-Adenosyl-L-methionine:8-amino-7-oxononanoate aminotransferase (EC 2.6.1.62), encoded by bioA [ACFER_RS00335].
- ATP + CO2 + 7-8-Diaminononanoate → ADP + Phosphate + 3 H+ + Dethiobiotin in the cytosol. 7,8-Diaminononanoate:carbon-dioxide cyclo-ligase (EC 6.3.3.3), encoded by bioD [ACFER_RS00330].

adenosylcobalamin biosynthesis II (aerobic)
- S-Adenosyl-L-methionine + UroporphyrinogenIII ⇌ S-Adenosyl-homocysteine + H+ + Precorrin 1 in the cytosol. S-adenosyl-L-methionine:uroporphyrinogen-III C-methyltransferase (EC 2.1.1.107), encoded by cobA [ACFER_RS01600].
- S-Adenosyl-L-methionine + Precorrin 1 ⇌ S-Adenosyl-homocysteine + Precorrin 2 in the cytosol. S-adenosyl-L-methionine:precorrin-1 C-methyltransferase (EC 2.1.1.107), encoded by cobA [ACFER_RS01600].

D-Alanine metabolism
- L-Alanine ⇌ D-Alanine in the cytosol. alanine racemase (EC 5.1.1.1), encoded by alr [ACFER_RS07440].
- ATP + 2 D-Alanine → ADP + Phosphate + H+ + Ala-Ala in the cytosol. D-AlanineD-Alanine ligase (ADP-forming) (EC 6.3.2.4), no gene assigned.

superpathway of methylglyoxal degradation
- D-Lactate + Ubiquinone-8 → Pyruvate + Ubiquinol-8 in the cytosol. D-lactate dehydrogenase (EC 1.1.-.-, 1.1.2.4, 1.1.5.-), encoded by ACFER_RS05070.

ophiobolin F biosynthesis
- Isopentenyldiphosphate + Geranylgeranyl diphosphate → PPi + H+ + pendp in the cytosol. geranylgeranyl-diphosphate:isopentenyl-diphosphate transtransferase (EC 2.5.1.81), encoded by ACFER_RS00570.

enterobacterial common antigen biosynthesis
- UDP-N-acetylglucosamine + Undecaprenylphosphate ⇌ UMP + Undecaprenyl diphospho N-acetyl-glucosamine in the cytosol. UDP-N-acetyl-D-glucosamine:undecaprenyl-phosphate N-acetyl-D-glucosamine phosphotransferase (EC 2.7.8.33), encoded by ACFER_RS08760.

Quinone Biosynthesis
- Isopentenyldiphosphate + pendp → PPi + H+ + all-trans-Hexaprenyl diphosphate in the cytosol. PPTT (EC 2.5.1.-, 2.5.1.33), encoded by ACFER_RS00570.

L-methionine salvage from L-homocysteine
- Homocysteine + S-Methyl-L-methionine ⇌ 2 L-Methionine + H+ in the cytosol. S-methylmethionine homocysteine transmethylase (EC 2.1.1.10), encoded by mmuM [ACFER_RS06945].

long-chain fatty acid activation
- ATP + CoA + ocdca → PPi + AMP + H+ + strcoa in the cytosol. acyl-coenzyme A ligase (EC 6.2.1.3), encoded by ACFER_RS01980 and ACFER_RS04355.
- ATP + CoA + Myristic acid → PPi + AMP + H+ + Myristoyl-CoA in the cytosol. acyl-coenzyme A ligase (EC 6.2.1.3), encoded by ACFER_RS01980 and ACFER_RS04355.

Methionine and cysteine metabolism
- Succinate + H+ + Cystathionine ⇌ L-Cysteine + O-Succinyl-L-homoserine in the cytosol. O-Succinyl-L-homoserine succinate-lyase (adding cysteine) (EC 2.5.1.48), encoded by ACFER_RS08995.

Central Metabolism
- CO2 + H+ + Succinyl-CoA + Reducedferredoxin ⇌ CoA + 2-Oxoglutarate + Oxidizedferredoxin in the cytosol. 2-oxoglutarate synthase (rev) (EC 1.2.7.3), encoded by ACFER_RS00420 or ACFER_RS00430 or ACFER_RS00425 or ACFER_RS00415.

Channel-type facilitator
- H+ [extracellular space] + K+ [cytosol] ⇌ H+ [cytosol] + K+ [extracellular space]. potassium transport out via proton antiport (EC 2.A.37.-.-), encoded by (ACFER_RS07620 and ACFER_RS02960) or (ACFER_RS07615 and trkA [ACFER_RS02955]).

Styrene degradation
- H2O + Acrylamide → NH3 + Acrylate in the cytosol. AMID5 (EC 3.5.1.4), encoded by ACFER_RS11090.

Carbohydrates and related molecules
- H+ + Tartrate → CO2 + Glycerate in the cytosol. (R,R)-tartrate carboxy-lyase (D-glycerate-forming) (EC 4.1.1.73), encoded by ACFER_RS09000.

Nucleotide Metabolism
- AMP + Triphosphate ⇌ ADP + PPi in the cytosol. adenylate kinase (Inorganic triphosphate), encoded by ACFER_RS09775.

superpathway of histidine, purine, and pyrimidine biosynthesis
- S-Dihydroorotate + Ubiquinone-8 → Orotate + Ubiquinol-8 in the cytosol. (S)-dihydroorotate:quinone oxidoreductase (EC 1.3.3.1, 1.3.5.2), encoded by ACFER_RS06765 and ACFER_RS06690 and ACFER_RS06695.

Transport, Outer Membrane Porin
- K+ [extracellular space] ⇌ K+ [cytosol]. Potassium uptake (EC 1.A.1.-.-), encoded by ACFER_RS08175.

Tryptophan metabolism
- H2O + Indole-3-acetamide → NH3 + Indoleacetate in the cytosol. Indole-3-acetamide amidohydrolase (EC 3.5.1.4), encoded by ACFER_RS11090.

sedoheptulose bisphosphate bypass
- ATP + Sedoheptulose7-phosphate ⇌ ADP + H+ + Sedoheptulose 1,7-bisphosphate in the cytosol. ATP:Sedoheptulose 7-phosphate 1-phosphotransferase (EC 2.7.1.11), encoded by ACFER_RS01330.

Fatty acid activation
- ATP + CoA + octadecenoate → PPi + AMP + Octadecenoyl-CoA in the cytosol. fatty-acid--CoA ligase (octadecenoate), encoded by ACFER_RS01980 and ACFER_RS04355.

Nitrogen metabolism
- H2O + CO2 → H+ + H2CO3 in the cytosol. carbonate hydro-lyase (carbon-dioxide-forming) (EC 4.2.1.1), no gene assigned.

Fatty Acid Metabolism
- 7 H2O + ATP + 7 NAD + 8 CoA + 6 FAD + hexadecenoate → 7 NADH + PPi + AMP + 8 Acetyl-CoA + 2 H+ + 6 FADH2 in the cytosol. Fatty acid oxidation (n-C16:1), no gene assigned.
- 2 H2O + NADP + Octadecenoyl-CoA → NADPH + O2 + 2 H+ + strcoa in the cytosol. stearoyl-CoA desaturase (n-C18:0CoA -> n-C18:1CoA), no gene assigned.

L-lysine biosynthesis I
- Pyruvate + L-Aspartate4-semialdehyde → 2 H2O + H+ + Dihydrodipicolinate in the cytosol. L-Aspartate-4-semialdehyde hydro-lyase (adding pyruvate and cyclizing) (EC 4.2.1.52), no gene assigned.

Valine, leucine, and isoleucine metabolism
- NAD + 2-Isopropylmalate → NADH + CO2 + 4MOP in the cytosol. 3-isopropylmalate dehydrogenase, no gene assigned.

L-isoleucine degradation I
- NAD + CoA + 3MOP → NADH + CO2 + 2-Methylbutyryl-CoA in the cytosol. (S)-3-methyl-2-oxopentanoate:NAD+ 2-oxidoreductase (CoA-methylbutanoylating) (EC 1.2.1.-, 1.2.1.25), no gene assigned.

L-leucine degradation I
- NAD + CoA + 4MOP → NADH + CO2 + Isovaleryl-CoA in the cytosol. 4-methyl-2-oxopentanoate:NAD+ oxidoreductase (CoA-mehtylpropanoylating) (EC 1.2.1.25), no gene assigned.